SRR9275557.asm1 (Gibbons-Lab/2021_microbiome_course_data): Stickland Reaction
Organism: an organism or community that the file does not name
3 reactions and 2 genes.
The model file names no subsystems; reactions are grouped by the subsystem or pathway that their identifiers have in BiGG, VMH, KEGG or MetaCyc, so a group may be only a fragment of its pathway.

1. Branched-chain-amino-acid transaminase
   (S)-3-Methyl-2-oxopentanoate + L-Glutamate <=> 2-Oxoglutarate + L-Isoleucine  (cytosol)
   Genes: k141_21_5

2. D-alanine transaminase, EC 2.6.1.21
   2-Oxoglutarate + D-Alanine <=> D-Glutamate + Pyruvate  (cytosol)
   Genes: k141_33_22

3. SR5
   Glycine betaine + Phosphate + Reduced thioredoxin + H+ => Acetyl phosphate + H2O + Trimethylamine + Oxidized thioredoxin  (cytosol)